reduced_model_ZeLa_P4_Bio144 (LewisLabUCSD/iCHO3K): UREA CYCLE
Organism: an organism or community that the file does not name
25 reactions and 30 genes.

reaction | equation | compartment | EC | gene rule | PMID
ARGN: arginase | l-argininium(1+) + h2o -> ornithine + urea ch4n2o | cytosol | 3.5.3.1 | Arg1 or Arg2 | -
ORNDC: Ornithine Decarboxylase | H+ + ornithine -> co2 + putrescine | cytosol | 4.1.1.17 | Odc1 | -
SPMS: GapFill-R01920 | s-adenosylmethioninamine + putrescine <-> H+ + 5-methylthioadenosine + spermidine | cytosol | 2.5.1.16 | Srm | -
RE0828C: RE0828 | h2o + o2 + spermidine -> ammonium + hydrogen peroxide + spermidine monoaldehyde 1 | cytosol | - | Aoc3 | -
RE3367C: RE3367 | h2o + o2 + spermidine monoaldehyde 1 -> ammonium + hydrogen peroxide + spermidine dialdehyde | cytosol | - | LOC100771382 or LOC100763954 or Aoc3 | -
RE1897C: RE1897 | NAD+ + spermidine <-> H+ + NADH + dehydrospermidine | cytosol | 2.5.1.46 | Dhps | -
RE1898C: dehydrospermidine:N-4-aminobutylidenetransferase | dehydrospermidine <-> 1 3 diaminopropane c3h12n2 + 1-pyrrolinium | cytosol | - | Dhps | -
RE0691C: 4-Aminobutanal dehydratase | 4-aminobutanal <-> h2o + 1-pyrrolinium | cytosol | 2.6.1.82 | - | -
SPRMS: spermine synthase | s-adenosylmethioninamine + spermidine -> H+ + 5-methylthioadenosine + spermine c10h30n4 | cytosol | 2.5.1.16, 2.5.1.22 | Sms or LOC100769680 or LOC100765797 or LOC100769528 | -
CKc: ATP Creatine kinase (c) | atp c10h12n5o13p3 + creatine cytosol <-> H+ + adp c10h12n5o10p2 + phosphocreatine | cytosol | 2.7.3.2 | Ckb or Ckm or LOC118237687 | -
CREATtmdiffir: Creatine transport to/from mitochondria via diffusion | creatine cytosol [cytosol] -> creatine cytosol [mitochondrion] | several | - | - | -
CK: ATP Creatine kinase | atp c10h12n5o13p3 + creatine cytosol <-> H+ + adp c10h12n5o10p2 + phosphocreatine | mitochondrion | 2.7.3.2 | Ckmt2 or Ckmt1b | -
PCREATtmdiffir: Phosphocreatine transport to/from mitochondria via diffusion | phosphocreatine [mitochondrion] -> phosphocreatine [cytosol] | several | - | - | -
HCO3E: HCO3 equilibration reaction | h2o + co2 <-> H+ + bicarbonate | cytosol | 4.2.1.1 | Ca2 or Ca3 or Ca1 or Ca13 or Ca4 or Ca7 or Ca12 or Ca14 | -
HCO3Em: HCO3 equilibration reaction, mitochondrial | h2o + co2 <-> H+ + bicarbonate | mitochondrion | 4.2.1.1 | Ca5a or Ca5b | -
P5CRx: pyrroline-5-carboxylate reductase | 2 H+ + NADH + 1-pyrroline-5-carboxylate -> NAD+ + l-proline | cytosol | 1.5.1.2, 1.5.99.8 | Pycr2 or Pycr3 | -
RE0688E: RE0688 | o2 + h2o + spermine c10h30n4 -> spermine monoaldehyde + hydrogen peroxide + ammonium | extracellular space | - | LOC100771382 or LOC100763954 or Aoc3 | -
RE0827E: RE0827 | o2 + h2o + spermine monoaldehyde -> hydrogen peroxide + ammonium + spermine dialdehyde | extracellular space | - | LOC100771382 or LOC100763954 or Aoc3 | -
RE0688X: RE0688 | h2o + o2 + spermine(4+) -> hydrogen peroxide + ammonium + spermine monoaldehyde | peroxisome | - | LOC100763954 | -
RE0827X: RE0827 | h2o + o2 + spermine monoaldehyde -> hydrogen peroxide + ammonium + spermine dialdehyde | peroxisome | - | LOC100763954 | -
RE0689E: RE0689 | o2 + h2o + spermidine -> hydrogen peroxide + ammonium + spermidine monoaldehyde 2 | extracellular space | - | LOC100771382 or LOC100763954 or Aoc3 | -
RE0690E: RE0690 | o2 + h2o + spermidine monoaldehyde 2 -> hydrogen peroxide + ammonium + spermidine dialdehyde | extracellular space | - | LOC100771382 or LOC100763954 or Aoc3 | -
RE0828E: RE0828 | o2 + h2o + spermidine -> hydrogen peroxide + ammonium + spermidine monoaldehyde 1 | extracellular space | - | LOC100771382 or LOC100763954 or Aoc3 | -
RE3367E: RE3367 | o2 + h2o + spermidine monoaldehyde 1 -> hydrogen peroxide + ammonium + spermidine dialdehyde | extracellular space | - | LOC100771382 or LOC100763954 | -
SARDHm: Sarcosine dehydrogenase (m) | FAD + sarcosine c3h7no2 + 5,6,7,8-tetrahydrofolate -> glycine + FADH2 + 5,10-methylenetetrahydrofolate | mitochondrion | - | Sardh | -